A KEGG organism pathway
Organism: Acinetobacter baumannii D1279779 (Prokaryotes > Bacteria > other Gammaproteobacteria > Acinetobacter)
The steps and any description are KEGG's general ones. This genome's genes are matched to them by orthology.

[Reaction sequence 1]
1) 5-Phospho-alpha-D-ribose 1-diphosphate + L-Glutamine => 5-Phosphoribosylamine. 5-Phosphoribosylamine + Diphosphate + L-Glutamate <=> L-Glutamine + 5-Phospho-alpha-D-ribose 1-diphosphate + H2O (R01072, EC 2.4.2.14). Catalysed by amidophosphoribosyltransferase: purF (ABD1_22470).
2) 5-Phosphoribosylamine => 5'-Phosphoribosylglycinamide. ATP + 5-Phosphoribosylamine + Glycine <=> ADP + Orthophosphate + 5'-Phosphoribosylglycinamide (R04144, EC 6.3.4.13). Catalysed by phosphoribosylamine---glycine ligase: purD (ABD1_21860).
3) 5'-Phosphoribosylglycinamide => 5'-Phosphoribosyl-N-formylglycinamide. 10-Formyltetrahydrofolate + 5'-Phosphoribosylglycinamide <=> Tetrahydrofolate + 5'-Phosphoribosyl-N-formylglycinamide (R04325, EC 2.1.2.2). Catalysed by phosphoribosylglycinamide formyltransferase 1: purN (ABD1_25590). Alternatively: Formate + ATP + 5'-Phosphoribosylglycinamide <=> ADP + Orthophosphate + 5'-Phosphoribosyl-N-formylglycinamide (R06974, EC 6.3.1.21). Catalysed by phosphoribosylglycinamide formyltransferase 2: purT (ABD1_14730).
4) 5'-Phosphoribosyl-N-formylglycinamide => 2-(Formamido)-N1-(5'-phosphoribosyl)acetamidine. ATP + 5'-Phosphoribosyl-N-formylglycinamide + L-Glutamine + H2O <=> ADP + Orthophosphate + 2-(Formamido)-N1-(5'-phosphoribosyl)acetamidine + L-Glutamate (R04463, EC 6.3.5.3). Catalysed by phosphoribosylformylglycinamidine synthase: purL (ABD1_25370).
5) 2-(Formamido)-N1-(5'-phosphoribosyl)acetamidine => Aminoimidazole ribotide. ATP + 2-(Formamido)-N1-(5'-phosphoribosyl)acetamidine <=> ADP + Orthophosphate + Aminoimidazole ribotide (R04208, EC 6.3.3.1). Catalysed by phosphoribosylformylglycinamidine cyclo-ligase: purM (ABD1_25580).
6) Aminoimidazole ribotide => 5-Carboxyamino-1-(5-phospho-D-ribosyl)imidazole. ATP + Aminoimidazole ribotide + HCO3- <=> ADP + Orthophosphate + 5-Carboxyamino-1-(5-phospho-D-ribosyl)imidazole (R07404, EC 6.3.4.18). Catalysed by 5-(carboxyamino)imidazole ribonucleotide synthase: purK (ABD1_33780).
7) 5-Carboxyamino-1-(5-phospho-D-ribosyl)imidazole <=> 1-(5-Phospho-D-ribosyl)-5-amino-4-imidazolecarboxylate (R07405, EC 5.4.99.18). Catalysed by 5-(carboxyamino)imidazole ribonucleotide mutase: purE (ABD1_33790).
8) 1-(5-Phospho-D-ribosyl)-5-amino-4-imidazolecarboxylate <=> 1-(5'-Phosphoribosyl)-5-amino-4-(N-succinocarboxamide)-imidazole. ATP + 1-(5-Phospho-D-ribosyl)-5-amino-4-imidazolecarboxylate + L-Aspartate <=> ADP + Orthophosphate + 1-(5'-Phosphoribosyl)-5-amino-4-(N-succinocarboxamide)-imidazole (R04591, EC 6.3.2.6). Catalysed by phosphoribosylaminoimidazole-succinocarboxamide synthase: purC (ABD1_33260).
9) 1-(5'-Phosphoribosyl)-5-amino-4-(N-succinocarboxamide)-imidazole <=> 1-(5'-Phosphoribosyl)-5-amino-4-imidazolecarboxamide. 1-(5'-Phosphoribosyl)-5-amino-4-(N-succinocarboxamide)-imidazole <=> Fumarate + 1-(5'-Phosphoribosyl)-5-amino-4-imidazolecarboxamide (R04559, EC 4.3.2.2). Catalysed by adenylosuccinate lyase: purB (ABD1_24280).
10) 1-(5'-Phosphoribosyl)-5-amino-4-imidazolecarboxamide => 1-(5'-Phosphoribosyl)-5-formamido-4-imidazolecarboxamide. 10-Formyltetrahydrofolate + 1-(5'-Phosphoribosyl)-5-amino-4-imidazolecarboxamide <=> Tetrahydrofolate + 1-(5'-Phosphoribosyl)-5-formamido-4-imidazolecarboxamide (R04560, EC 2.1.2.3). Catalysed by phosphoribosylaminoimidazolecarboxamide formyltransferase / IMP cyclohydrolase: purH (ABD1_21850).
11) 1-(5'-Phosphoribosyl)-5-formamido-4-imidazolecarboxamide <=> IMP. IMP + H2O <=> 1-(5'-Phosphoribosyl)-5-formamido-4-imidazolecarboxamide (R01127, EC 3.5.4.10). Catalysed by phosphoribosylaminoimidazolecarboxamide formyltransferase / IMP cyclohydrolase: purH.

[Reaction sequence 2]
1) Xanthine => Urate. Xanthine + NAD+ + H2O <=> Urate + NADH + H+ (R02103, EC 1.17.1.4). Catalysed by xanthine dehydrogenase small subunit: xdhA (ABD1_23600); xanthine dehydrogenase large subunit: xdhB (ABD1_23590).
2) Urate => 5-Hydroxyisourate. Urate + NADH + H+ + Oxygen <=> 5-Hydroxyisourate + NAD+ + H2O (R09514, EC 1.14.13.113). Catalysed by FAD-dependent urate hydroxylase: ABD1_32520.
3) 5-Hydroxyisourate => 5-Hydroxy-2-oxo-4-ureido-2,5-dihydro-1H-imidazole-5-carboxylate. 5-Hydroxyisourate + H2O <=> 5-Hydroxy-2-oxo-4-ureido-2,5-dihydro-1H-imidazole-5-carboxylate (R06601, EC 3.5.2.17). Catalysed by 5-hydroxyisourate hydrolase: ABD1_32490.
4) 5-Hydroxy-2-oxo-4-ureido-2,5-dihydro-1H-imidazole-5-carboxylate => (S)-Allantoin. 5-Hydroxy-2-oxo-4-ureido-2,5-dihydro-1H-imidazole-5-carboxylate <=> (S)-Allantoin + CO2 (R06604, EC 4.1.1.97). Catalysed by 2-oxo-4-hydroxy-4-carboxy-5-ureidoimidazoline decarboxylase: ABD1_32480.
5) (S)-Allantoin <=> Allantoate. (S)-Allantoin + H2O <=> Allantoate (R02425, EC 3.5.2.5). Catalysed by allantoinase: ABD1_32470.
6) Allantoate <=> Urea. Allantoate + H2O <=> (S)-Ureidoglycolate + Urea (R02422, EC 3.5.3.4). Catalysed by allantoicase: alc (ABD1_32530).

[Reaction sequence 3 (genes listed for only part of it)]
1) AMP => IMP. Reaction R00181. No gene is listed for this step.
2) IMP => Inosine. IMP + H2O <=> Inosine + Orthophosphate (R01126, EC 3.1.3.5, 3.1.3.-). Catalysed by 5'-nucleotidase: ABD1_17490; 5'/3'-nucleotidase: surE (ABD1_24200); GMP/IMP 5'-nucleotidase: ABD1_19860.
3) From the substrate of step 1: AMP => Adenosine. AMP + H2O <=> Adenosine + Orthophosphate (R00183, EC 3.1.3.5). Catalysed by 5'-nucleotidase: ABD1_17490; 5'/3'-nucleotidase: surE.
4) Adenosine => Inosine. Adenosine + H2O <=> Inosine + Ammonia (R01560, EC 3.5.4.4). Catalysed by adenosine deaminase: add (ABD1_06630); purine-nucleoside/S-methyl-5'-thioadenosine phosphorylase / adenosine deaminase: ABD1_07920.
5) Inosine <=> Hypoxanthine. Inosine + Orthophosphate <=> Hypoxanthine + alpha-D-Ribose 1-phosphate (R01863, EC 2.4.2.1). Catalysed by purine-nucleoside/S-methyl-5'-thioadenosine phosphorylase / adenosine deaminase: ABD1_07920; purine/pyrimidine-nucleoside phosphorylase: ABD1_02990.
6) Hypoxanthine => Xanthine. Hypoxanthine + NAD+ + H2O <=> Xanthine + NADH + H+ (R01768, EC 1.17.1.4). Catalysed by xanthine dehydrogenase small subunit: xdhA; xanthine dehydrogenase large subunit: xdhB.
7) Xanthine => Urate. Reaction R02103 (xdhA, xdhB), as in step 1 of reaction sequence 2.

[Reaction sequence 4]
1) IMP => Xanthosine 5'-phosphate. IMP + NAD+ + H2O <=> Xanthosine 5'-phosphate + NADH + H+ (R01130, EC 1.1.1.205). Catalysed by IMP dehydrogenase: guaB (ABD1_32160).
2) Xanthosine 5'-phosphate => GMP. ATP + Xanthosine 5'-phosphate + Ammonia <=> AMP + Diphosphate + GMP (R01230, EC 6.3.5.2). Catalysed by GMP synthase (glutamine-hydrolysing): guaA (ABD1_01340), ABD1_21060. Alternatively: ATP + Xanthosine 5'-phosphate + L-Glutamine + H2O <=> AMP + Diphosphate + GMP + L-Glutamate (R01231, EC 6.3.5.2). Catalysed by GMP synthase (glutamine-hydrolysing): guaA, ABD1_21060.
3) GMP <=> GDP. ATP + GMP <=> ADP + GDP (R00332, EC 2.7.4.8). Catalysed by guanylate kinase: gmk (ABD1_30580).
4) GDP <=> GTP. ATP + GDP <=> ADP + GTP (R00330, EC 2.7.4.6). Catalysed by nucleoside-diphosphate kinase: ndk (ABD1_04690).

[Reaction sequence 5]
1) IMP => N6-(1,2-Dicarboxyethyl)-AMP. GTP + IMP + L-Aspartate <=> GDP + Orthophosphate + N6-(1,2-Dicarboxyethyl)-AMP (R01135, EC 6.3.4.4). Catalysed by adenylosuccinate synthase: purA (ABD1_11890).
2) N6-(1,2-Dicarboxyethyl)-AMP => AMP. N6-(1,2-Dicarboxyethyl)-AMP <=> Fumarate + AMP (R01083, EC 4.3.2.2). Catalysed by adenylosuccinate lyase: purB.
3) AMP <=> ADP. ATP + AMP <=> 2 ADP (R00127, EC 2.7.4.3). Catalysed by adenylate kinase: adk (ABD1_09780).
4) ADP <=> ATP. ATP + NDP <=> ADP + Nucleoside triphosphate (R00331, EC 2.7.4.6). Catalysed by nucleoside-diphosphate kinase: ndk.

[Reaction sequence 6]
1) ADP => dADP. dADP + Thioredoxin disulfide + H2O <=> Thioredoxin + ADP (R02017, EC 1.17.4.1). Catalysed by ribonucleoside-diphosphate reductase alpha chain: nrdA (ABD1_06990); ribonucleoside-diphosphate reductase beta chain: nrdB (ABD1_06970).
2) dADP <=> dATP. ATP + dADP <=> ADP + dATP (R01137, EC 2.7.4.6). Catalysed by nucleoside-diphosphate kinase: ndk.
3) New starting compound: GDP => dGDP. dGDP + Thioredoxin disulfide + H2O <=> GDP + Thioredoxin (R02019, EC 1.17.4.1). Catalysed by ribonucleoside-diphosphate reductase alpha chain: nrdA; ribonucleoside-diphosphate reductase beta chain: nrdB.
4) dGDP <=> dGTP. ATP + dGDP <=> ADP + dGTP (R01857, EC 2.7.4.6). Catalysed by nucleoside-diphosphate kinase: ndk.
5) New starting compound: CDP => dCDP. dCDP + Thioredoxin disulfide + H2O <=> Thioredoxin + CDP (R02024, EC 1.17.4.1). Catalysed by ribonucleoside-diphosphate reductase alpha chain: nrdA; ribonucleoside-diphosphate reductase beta chain: nrdB.
6) dCDP => dCTP. ATP + dCDP <=> ADP + dCTP (R02326, EC 2.7.4.6). Catalysed by nucleoside-diphosphate kinase: ndk.
7) New starting compound: UDP => dUDP. dUDP + Thioredoxin disulfide + H2O <=> Thioredoxin + UDP (R02018, EC 1.17.4.1). Catalysed by ribonucleoside-diphosphate reductase alpha chain: nrdA; ribonucleoside-diphosphate reductase beta chain: nrdB.
8) dUDP => dUTP. ATP + dUDP <=> ADP + dUTP (R02331, EC 2.7.4.6). Catalysed by nucleoside-diphosphate kinase: ndk.

[Reaction sequence 7]
1) GMP => Guanosine. GMP + H2O <=> Guanosine + Orthophosphate (R01227, EC 3.1.3.5, 3.1.3.-). Catalysed by 5'-nucleotidase: ABD1_17490; 5'/3'-nucleotidase: surE; GMP/IMP 5'-nucleotidase: ABD1_19860.
2) Guanosine <=> Guanine. Guanosine + Orthophosphate <=> Guanine + alpha-D-Ribose 1-phosphate (R02147, EC 2.4.2.1). Catalysed by purine-nucleoside/S-methyl-5'-thioadenosine phosphorylase / adenosine deaminase: ABD1_07920; purine/pyrimidine-nucleoside phosphorylase: ABD1_02990.
3) Guanine => Xanthine. Guanine + H2O <=> Xanthine + Ammonia (R01676, EC 3.5.4.3). Catalysed by guanine deaminase: ABD1_13250, guaD (ABD1_33880).
4) Xanthine => Urate. Reaction R02103 (xdhA, xdhB), as in step 1 of reaction sequence 2.

[Further reactions]
D-Ribose 5-phosphate => 5-Phospho-alpha-D-ribose 1-diphosphate. ATP + D-Ribose 5-phosphate <=> AMP + 5-Phospho-alpha-D-ribose 1-diphosphate (R01049, EC 2.7.6.1). Catalysed by ribose-phosphate pyrophosphokinase: prs (ABD1_07850), ABD1_18020.
Adenine => Hypoxanthine. Adenine + H2O <=> Hypoxanthine + Ammonia (R01244, EC 3.5.4.2). Catalysed by adenine deaminase: add (ABD1_11130).
Hypoxanthine => IMP. IMP + Diphosphate <=> Hypoxanthine + 5-Phospho-alpha-D-ribose 1-diphosphate (R01132, EC 2.4.2.8). Catalysed by hypoxanthine phosphoribosyltransferase: hpt (ABD1_33900).
dAMP <=> dADP. ATP + dAMP <=> ADP + dADP (R01547, EC 2.7.4.3). Catalysed by adenylate kinase: adk.
dAMP <=> Deoxyadenosine. dAMP + H2O <=> Deoxyadenosine + Orthophosphate (R02088, EC 3.1.3.5). Catalysed by 5'-nucleotidase: ABD1_17490; 5'/3'-nucleotidase: surE.
Deoxyadenosine => Deoxyinosine. Deoxyadenosine + H2O <=> Deoxyinosine + Ammonia (R02556, EC 3.5.4.4). Catalysed by adenosine deaminase: add.
Adenosine <=> Adenine. Adenosine + Orthophosphate <=> Adenine + alpha-D-Ribose 1-phosphate (R01561, EC 2.4.2.1). Catalysed by purine-nucleoside/S-methyl-5'-thioadenosine phosphorylase / adenosine deaminase: ABD1_07920; purine/pyrimidine-nucleoside phosphorylase: ABD1_02990.
Xanthine => Xanthosine 5'-phosphate. Xanthosine 5'-phosphate + Diphosphate <=> Xanthine + 5-Phospho-alpha-D-ribose 1-diphosphate (R02142, EC 2.4.2.22, 2.4.2.8). Catalysed by hypoxanthine phosphoribosyltransferase: hpt; xanthine phosphoribosyltransferase: xpt (ABD1_29190).
Xanthosine 5'-phosphate => Xanthosine. Xanthosine 5'-phosphate + H2O <=> Xanthosine + Orthophosphate (R02719, EC 3.1.3.5). Catalysed by 5'-nucleotidase: ABD1_17490; 5'/3'-nucleotidase: surE.
Xanthosine <=> Xanthine. Xanthosine + Orthophosphate <=> Xanthine + alpha-D-Ribose 1-phosphate (R02297, EC 2.4.2.1). Catalysed by purine/pyrimidine-nucleoside phosphorylase: ABD1_02990.
(S)-Allantoin <=> (R)(-)-Allantoin (R03925, EC 5.1.99.3). Catalysed by allantoin racemase: hyu (ABD1_14460).
(S)-Ureidoglycolate <=> Urea + Glyoxylate. (S)-Ureidoglycolate <=> Glyoxylate + Urea (R00776, EC 4.3.2.3). Catalysed by ureidoglycolate lyase: allA (ABD1_32540).
Urea => HCO3- + Ammonia. Urea + 2 H2O <=> HCO3- + 2 Ammonia (R13420, EC 3.5.1.5). Catalysed by urease subunit alpha: ureC (ABD1_09690); urease subunit beta: ureB (ABD1_09680); urease subunit gamma: ureA (ABD1_09670).
P1,P4-Bis(5'-adenosyl)tetraphosphate => ADP. P1,P4-Bis(5'-adenosyl)tetraphosphate + H2O <=> 2 ADP (R00125, EC 3.6.1.41). Catalysed by bis(5'-nucleosyl)-tetraphosphatase (symmetrical): apaH (ABD1_28860).
ATP => AMP. ATP + H2O <=> AMP + Diphosphate (R00087, EC 3.6.1.9). Catalysed by nucleoside triphosphate diphosphatase: mazG (ABD1_05870).
ATP => 3',5'-Cyclic AMP. ATP <=> 3',5'-Cyclic AMP + Diphosphate (R00089, EC 4.6.1.1). Catalysed by adenylate cyclase: ABD1_16130.
3',5'-Cyclic AMP => AMP. 3',5'-Cyclic AMP + H2O <=> AMP (R00191, EC 3.1.4.53). Catalysed by 3',5'-cyclic-AMP phosphodiesterase: icc (ABD1_02330).
Guanine => GMP. GMP + Diphosphate <=> Guanine + 5-Phospho-alpha-D-ribose 1-diphosphate (R01229, EC 2.4.2.22, 2.4.2.8). Catalysed by hypoxanthine phosphoribosyltransferase: hpt; xanthine phosphoribosyltransferase: xpt.
dGTP => dGMP. dGTP + H2O <=> dGMP + Diphosphate (R01855, EC 3.6.1.-). Catalysed by XTP/dITP diphosphohydrolase: ABD1_04400.
dGMP <=> Deoxyguanosine. dGMP + H2O <=> Deoxyguanosine + Orthophosphate (R01968, EC 3.1.3.5). Catalysed by 5'-nucleotidase: ABD1_17490; 5'/3'-nucleotidase: surE.
dGMP <=> dGDP. ATP + dGMP <=> ADP + dGDP (R02090, EC 2.7.4.8). Catalysed by guanylate kinase: gmk.
N6-Succino-2-amino-2'-deoxyadenylate => dZMP. N6-Succino-2-amino-2'-deoxyadenylate <=> dZMP + Fumarate (R12851, EC 4.3.2.2). Catalysed by adenylosuccinate lyase: purB.
dZMP => dZDP. dZMP + ATP <=> dZDP + ADP (R12852, EC 2.7.4.8). Catalysed by guanylate kinase: gmk.
dZDP => dZTP. dZDP + ATP <=> dZTP + ADP (R12853, EC 2.7.4.6). Catalysed by nucleoside-diphosphate kinase: ndk.
dGTP => Deoxyguanosine. dGTP + H2O <=> Deoxyguanosine + Triphosphate (R01856, EC 3.1.5.1). Catalysed by dGTPase: dgt (ABD1_25380).
GTP => GMP. GTP + H2O <=> GMP + Diphosphate (R00426, EC 3.6.1.9). Catalysed by nucleoside triphosphate diphosphatase: mazG.
GTP => Guanosine 3'-diphosphate 5'-triphosphate. ATP + GTP <=> AMP + Guanosine 3'-diphosphate 5'-triphosphate (R00429, EC 2.7.6.5). Catalysed by GTP pyrophosphokinase: relA (ABD1_05850); GTP diphosphokinase / guanosine-3',5'-bis(diphosphate) 3'-diphosphatase: spoT (ABD1_30600).
Guanosine 3'-diphosphate 5'-triphosphate <=> Guanosine 3',5'-bis(diphosphate). Guanosine 3'-diphosphate 5'-triphosphate + H2O <=> Guanosine 3',5'-bis(diphosphate) + Orthophosphate (R03409, EC 3.6.1.11, 3.6.1.40). Catalysed by exopolyphosphatase / guanosine-5'-triphosphate,3'-diphosphate pyrophosphatase: ppx (ABD1_06130).
Guanosine 3',5'-bis(diphosphate) <=> GDP. Guanosine 3',5'-bis(diphosphate) + H2O <=> GDP + Diphosphate (R00336, EC 3.1.7.2). Catalysed by GTP diphosphokinase / guanosine-3',5'-bis(diphosphate) 3'-diphosphatase: spoT.
GTP => 3',5'-Cyclic GMP. GTP <=> 3',5'-Cyclic GMP + Diphosphate (R00434, EC 4.6.1.1). Catalysed by adenylate cyclase: ABD1_16130.
IDP <=> ITP. ATP + IDP <=> ADP + ITP (R00722, EC 2.7.4.6). Catalysed by nucleoside-diphosphate kinase: ndk.
ITP => IMP. ITP + H2O <=> IMP + Diphosphate (R00720, EC 3.6.1.66). Catalysed by XTP/dITP diphosphohydrolase: ABD1_04400; nucleoside triphosphate diphosphatase: mazG.
ADP-ribose => D-Ribose 5-phosphate. ADP-ribose + H2O <=> AMP + D-Ribose 5-phosphate (R01054, EC 3.6.1.13, 3.6.1.-). Catalysed by ADP-ribose diphosphatase: aspP (ABD1_02340).
alpha-D-Ribose 1-phosphate <=> D-Ribose 5-phosphate (R01057, EC 5.4.2.2). Catalysed by phosphomannomutase / phosphoglucomutase: algC (ABD1_08330).
XTP => Xanthosine 5'-phosphate. XTP + H2O <=> Xanthosine 5'-phosphate + Diphosphate (R02720, EC 3.6.1.66). Catalysed by XTP/dITP diphosphohydrolase: ABD1_04400.
dIDP <=> dITP. ATP + dIDP <=> ADP + dITP (R03530, EC 2.7.4.6). Catalysed by nucleoside-diphosphate kinase: ndk.
dITP => 2'-Deoxyinosine 5'-phosphate. dITP + H2O <=> 2'-Deoxyinosine 5'-phosphate + Diphosphate (R03531, EC 3.6.1.66). Catalysed by XTP/dITP diphosphohydrolase: ABD1_04400.
3'-AMP => Adenosine. 3'-AMP + H2O <=> Adenosine + Orthophosphate (R01562, EC 3.1.3.6). Catalysed by 5'/3'-nucleotidase: surE.
Guanosine 3'-phosphate => Guanosine. Guanosine 3'-phosphate + H2O <=> Guanosine + Orthophosphate (R02148, EC 3.1.3.6). Catalysed by 5'/3'-nucleotidase: surE.
Sulfate => Adenylyl sulfate. ATP + Sulfate <=> Diphosphate + Adenylyl sulfate (R00529, EC 2.7.7.4). Catalysed by sulfate adenylyltransferase subunit 1: cysN (ABD1_09550); sulfate adenylyltransferase subunit 2: cysD (ABD1_09540).

Name of this pathway: Purine metabolism - Acinetobacter baumannii D1279779
KEGG pathway abad00230
Class: Metabolism > Nucleotide metabolism

[Modules complete in this genome]
De novo purine biosynthesis, PRPP + glutamine => IMP (M00048)
Adenine ribonucleotide biosynthesis, IMP => ADP,ATP (M00049)
Guanine ribonucleotide biosynthesis, IMP => GDP,GTP (M00050)
Deoxyribonucleotide biosynthesis, ADP/GDP/CDP/UDP => dATP/dGTP/dCTP/dUTP (M00053)
PRPP biosynthesis, ribose-5P => PRPP (M00005)
Purine degradation, xanthine => urea (M00546)
Guanine ribonucleotide degradation, GMP => Urate (M00959)
Adenine ribonucleotide degradation, AMP => Urate (M00958)
